One subsystem of Path2Models BMID000000141707, a genome-scale metabolic model of Psychrobacter arcticus (strain DSM 17307 / 273-4): 22 reactions and 18 genes.
The model assigns no subsystems; reactions are grouped by the KEGG pathway of their KEGG reaction, so a group may be only a fragment of its pathway. Arrows are two-way because the pipeline did not curate directions.

- 2 H(+) + succinate(2-) + NADPH <-> 4-oxobutanoate + H2O + NADP(+) in the intracellular. Succinate-semialdehyde:NADP+ oxidoreductase (EC 1.2.1.16, 1.2.1.79), encoded by Psyc_0808 or MetaCyc_GI3A_835_MONOMER. KEGG R00714.
- 2 H(+) + NADH(2-) + succinate(2-) <-> 4-oxobutanoate + H2O + NAD(+) in the intracellular. Succinate-semialdehyde:NAD+ oxidoreductase (EC 1.2.1.16, 1.2.1.24), encoded by Psyc_0808. KEGG R00713.
- 3,4-dihydroxyphenylethyleneglycol + NAD(+) <-> H(+) + NADH(2-) + 3,4-dihydroxymandelaldehyde in the intracellular. 3,4-dihydroxyphenylethyleneglycol:NAD+ oxidoreductase (EC 1.1.1.1), encoded by Psyc_0011 or Psyc_1042 or Psyc_1671 or MetaCyc_GI3A_11_MONOMER or MetaCyc_GI3A_1714_MONOMER or MetaCyc_GI3A_2058_MONOMER. KEGG R04880.
- H(+) + H2O + dioxygen + noradrenaline <-> H(+) + NH4(+) + 3,4-dihydroxymandelaldehyde + hydrogen peroxide in the intracellular. 4-[(1R)-2-Amino-1-hydroxyethyl]-1,2-benzenediol:oxygen oxidoreductase(deaminating)(flavin-containing) (EC 1.4.3.4), encoded by Psyc_1152 or MetaCyc_GI3A_868_MONOMER or MetaCyc_GI3A_1184_MONOMER. KEGG R02532.
- H2O + R-adrenaline + dioxygen <-> 3,4-dihydroxymandelaldehyde + hydrogen peroxide + methylammonium in the intracellular. 4-[(1R)-1-Hydroxy-2-(methylamino)ethyl]-1,2-benzenediol:oxygen oxidoreductase(deaminating)(flavin-containing) (EC 1.4.3.4), encoded by Psyc_1152 or MetaCyc_GI3A_868_MONOMER or MetaCyc_GI3A_1184_MONOMER. KEGG R02919.
- H(+) + H(+) + NADH(2-) + 3,4-dihydroxymandelate <-> 3,4-dihydroxymandelaldehyde + H2O + NAD(+) in the intracellular. 3,4-Dihydroxymandelaldehyde:NAD+ oxidoreductase (EC 1.2.1.3, 1.2.1.5), encoded by MetaCyc_GI3A_1382_MONOMER. KEGG R04882.
- H(+) + NADH(2-) + (4-hydroxyphenyl)acetaldehyde <-> 2-(4-hydroxyphenyl)ethanol + NAD(+) in the intracellular. 4-Hydroxyphenylethanol:NAD+ oxidoreductase (EC 1.1.1.1, 1.1.1.90), encoded by MetaCyc_GI3A_11_MONOMER or MetaCyc_GI3A_1714_MONOMER or MetaCyc_GI3A_2058_MONOMER. KEGG R04304.
- 2 H(+) + NADH(2-) + (3,4-dihydroxyphenyl)acetate <-> 3,4-dihydroxyphenylacetaldehyde + H2O + NAD(+) in the intracellular. 3,4-Dihydroxyphenylacetaldehyde:NAD+ oxidoreductase (EC 1.2.1.29, 1.2.1.3, 1.2.1.5), encoded by MetaCyc_GI3A_1382_MONOMER. KEGG R03300.
- H2O + dopamine + dioxygen <-> 3,4-dihydroxyphenylacetaldehyde + NH4(+) + hydrogen peroxide in the intracellular. 4-(2-Aminoethyl)-1,2-benzenediol:oxygen oxidoreductase(deaminating)(flavin-containing) (EC 1.4.3.21, 1.4.3.4, 1.4.3.6, 1.4.9.2), encoded by Psyc_1152 or MetaCyc_GI3A_868_MONOMER or MetaCyc_GI3A_1184_MONOMER. KEGG R04300.
- H2O + dioxygen + L-Normetanephrine <-> NH4(+) + 3-methoxy-4-hydroxyphenylglycolaldehyde + hydrogen peroxide in the intracellular. L-Normetanephrine:oxygen oxidoreductase (deaminating) (copper-containing) (EC 1.4.3.4), encoded by Psyc_1152 or MetaCyc_GI3A_868_MONOMER or MetaCyc_GI3A_1184_MONOMER. KEGG R04893.
- H(+) + H2O + dioxygen + Metanephrine <-> H(+) + 3-methoxy-4-hydroxyphenylglycolaldehyde + hydrogen peroxide + methylammonium in the intracellular. L-Metanephrine:oxygen oxidoreductase (deaminating) (flavin-containing) (EC 1.4.3.4), encoded by Psyc_1152 or MetaCyc_GI3A_868_MONOMER or MetaCyc_GI3A_1184_MONOMER. KEGG R04894.
- 2 H(+) + NADH(2-) + vanillylmandelate <-> 3-methoxy-4-hydroxyphenylglycolaldehyde + H2O + NAD(+) in the intracellular. 3-Methoxy-4-hydroxyphenylglycolaldehyde:NAD+ oxidoreductase (EC 1.2.1.3, 1.2.1.5), encoded by MetaCyc_GI3A_1382_MONOMER. KEGG R04891.
- H2O + 3-methoxytyramine + dioxygen <-> NH4(+) + hydrogen peroxide + (4-hydroxy-3-methoxyphenyl)acetaldehyde in the intracellular. 3-Methoxytyramine:oxygen oxidoreductase (deaminating) (copper-containing) (EC 1.4.3.4), encoded by Psyc_1152. KEGG R04890.
- H2O + dioxygen + tyramine <-> NH4(+) + hydrogen peroxide + (4-hydroxyphenyl)acetaldehyde in the intracellular. Tyramine:oxygen oxidoreductase(deaminating)(flavin-containing) (EC 1.4.3.21, 1.4.3.22, 1.4.3.4, 1.4.3.6, 1.4.9.2), encoded by Psyc_1152. KEGG R02382.
- H(+) + H2O + dioxygen + L-tyrosine zwitterion <-> H(+) + NH4(+) + 3-(4-hydroxyphenyl)pyruvate + hydrogen peroxide in the intracellular. L-Tyrosine:oxygen oxidoreductase (deaminating) (EC 1.4.3.2), encoded by Psyc_1185 or Psyc_1403 or Psyc_1901. KEGG R00729.
- 2-oxoglutarate + L-tyrosine zwitterion <-> 3-(4-hydroxyphenyl)pyruvate + L-glutamate in the intracellular. L-tyrosine:2-oxoglutarate aminotransferase (EC 2.6.1.1, 2.6.1.5, 2.6.1.57, 2.6.1.9), encoded by Psyc_1185 or Psyc_1901 or Psyc_1403 or MetaCyc_GI3A_741_MONOMER. KEGG R00734.
- pyruvate + L-tyrosine zwitterion <-> 3-(4-hydroxyphenyl)pyruvate + L-alanine zwitterion in the intracellular. L-tyrosine:pyruvate aminotransferase (EC 2.6.1.58), encoded by Psyc_1185 or Psyc_1403 or Psyc_1901. KEGG R09254.
- CO(2) + homogentisate <-> 3-(4-hydroxyphenyl)pyruvate + dioxygen in the intracellular. 4-Hydroxyphenylpyruvate:oxygen oxidoreductase (hydroxylating,decarboxylating) (EC 1.13.11.27), no gene assigned. KEGG R02521.
- H(+) + 4-maleylacetoacetate <-> homogentisate + dioxygen in the intracellular. Homogentisate:oxygen 1,2-oxidoreductase (decyclizing) (EC 1.13.11.5), no gene assigned. KEGG R02519.
- (3E)-5-oxopent-3-ene-1,2,5-tricarboxylate <-> 5-Carboxy-2-oxohept-3-enedioate in the intracellular. 5-Carboxymethyl-2-hydroxymuconate delta2,delta4-2-oxo,delta3-isomerase (EC 5.3.3.10), encoded by Psyc_0136. KEGG R04379.
- 4-maleylacetoacetate <-> 4-fumarylacetoacetate(2-) in the intracellular. 4-Maleylacetoacetate cis-trans-isomerase (EC 5.2.1.2), no gene assigned. KEGG R03181.
- H2O + 4-fumarylacetoacetate(2-) <-> H(+) + acetoacetate + fumarate(2-) in the intracellular. 4-fumarylacetoacetate fumarylhydrolase (EC 3.7.1.2), encoded by MetaCyc_GI3A_308_MONOMER. KEGG R01364.

Genes: Psyc_0808, MetaCyc_GI3A_835_MONOMER, Psyc_1152, MetaCyc_GI3A_868_MONOMER, MetaCyc_GI3A_1184_MONOMER, Psyc_0011, Psyc_1042, Psyc_1671, MetaCyc_GI3A_11_MONOMER, MetaCyc_GI3A_1714_MONOMER, MetaCyc_GI3A_2058_MONOMER, Psyc_0136, Psyc_1185, Psyc_1901, Psyc_1403, MetaCyc_GI3A_741_MONOMER, MetaCyc_GI3A_1382_MONOMER, MetaCyc_GI3A_308_MONOMER

Subsystem: Tyrosine metabolism